Cardiolipin Biosynthesis CL(14:0/i-14:0/i-18:0/a-25:0) (SMP0203253)

Organism: Homo sapiens
Category: Metabolic

Summary
Cardiolipin (CL) is an important component of the inner mitochondrial membrane where it constitutes about 20% of the total lipid composition. It is essential for the optimal function of numerous enzymes that are involved in mitochondrial energy metabolism (Wikipedia). Cardiolipin biosynthesis occurs mainly in the mitochondria, but there also exists an alternative synthesis route for CDP-diacylglycerol that takes place in the endoplasmic reticulum. This second route may supplement this pathway. All membrane-localized enzymes are coloured dark green in the image. First, dihydroxyacetone phosphate (or glycerone phosphate) from glycolysis is used by the cytosolic enzyme glycerol-3-phosphate dehydrogenase [NAD(+)] to synthesize sn-glycerol 3-phosphate. Second, the mitochondrial outer membrane enzyme glycerol-3-phosphate acyltransferase esterifies an acyl-group to the sn-1 position of sn-glycerol 3-phosphate to form 1-acyl-sn-glycerol 3-phosphate (lysophosphatidic acid or LPA). Third, the enzyme 1-acyl-sn-glycerol-3-phosphate acyltransferase converts LPA into phosphatidic acid (PA or 1,2-diacyl-sn-glycerol 3-phosphate) by esterifying an acyl-group to the sn-2 position of the glycerol backbone. PA is then transferred to the inner mitochondrial membrane to continue cardiolipin synthesis. Fourth, magnesium-dependent phosphatidate cytidylyltransferase catalyzes the conversion of PA into CDP-diacylglycerol. Fifth, CDP-diacylglycerol--glycerol-3-phosphate 3-phosphatidyltransferase synthesizes phosphatidylglycerophosphate (PGP). Sixth, phosphatidylglycerophosphatase and protein-tyrosine phosphatase dephosphorylates PGP to form phosphatidylglycerol (PG). Last, cardiolipin synthase catalyzes the synthesis of cardiolipin by transferring a phosphatidyl group from a second CDP-diacylglycerol to PG. It requires a divalent metal cation cofactor.

Proteins
Glycerol-3-phosphate dehydrogenase [NAD(+)], cytoplasmic (GPD1, P21695); 1-Acyl-sn-glycerol-3-phosphate acyltransferase epsilon (AGPAT5, Q9NUQ2); Phosphatidate cytidylyltransferase 2 (CDS2, O95674); CDP-diacylglycerol--glycerol-3-phosphate 3-phosphatidyltransferase, mitochondrial (PGS1, Q32NB8); Phosphatidylglycerophosphatase and protein-tyrosine phosphatase 1 (PTPMT1, Q8WUK0); Cardiolipin synthase (CRLS1, Q9UJA2); Glycerol-3-phosphate acyltransferase

Genes in the diagram
GPAM

Metabolites
CDP-DG(i-18:0/a-25:0); Coenzyme A; Cytidine monophosphate; Cytidine triphosphate; Dihydroxyacetone phosphate; Glycerol 3-phosphate; Hydrogen Ion; Isotetradecanoyl-CoA; LysoPA(14:0/0:0); NAD; NADH; PG(16:0/16:0); Phosphate; Pyrophosphate; Tetradecanoyl-CoA ; Water

Reactions among these elements
1. Dihydroxyacetone phosphate + NADH => Glycerol 3-phosphate + NAD; catalyst: Glycerol-3-phosphate dehydrogenase [NAD(+)], cytoplasmic (GPD1)
2. Tetradecanoyl-CoA  + Glycerol 3-phosphate => Coenzyme A + LysoPA(14:0/0:0); catalyst: Glycerol-3-phosphate acyltransferase (GPAM), glycerol-3-phosphate acyltransferase

References
PMID 16678169, PMID 21173190, PMID 22409430, PMID 18238778, PMID 16460752, PMID 24549054, PMID 7772607, PMID 14702039, PMID 17974005